AGORA2 Acinetobacter baumannii NIPH 70: Glutathione metabolism
Organism: Acinetobacter baumannii NIPH 70
7 reactions and 11 genes.

- L-3-Cyanoalanine + L-glutamate + proton ⇌ gamma-Glutamyl-beta-cyanoalanine + Water in the cytosol. (5-Glutamyl)-peptide:amino-acid 5-glutamyltransferase (EC 2.3.2.2), encoded by F915_RS19035.
- L-3-Cyanoalanine + L-glutamate + 2 proton → gamma-Glutamyl-3-aminopropiononitrile + Carbon dioxide + Water in the cytosol. (5-Glutamyl)-peptide:amino-acid 5-glutamyltransferase (EC 2.3.2.2), encoded by F915_RS19035.
- L-cysteinylglycine + Water → L-cysteine + Glycine in the cytosol. Alanyl Aminopeptidase (Cys-Gly) (EC 3.4.11.1, 3.4.11.2, 3.4.11.23, 3.4.13.-, 3.4.13.18), encoded by (F915_RS11290 or F915_RS13470) or F915_RS21975 or (F915_RS12485 or F915_RS11140) or F915_RS11555.
- ATP + L-cysteine + L-glutamate → ADP + gamma-L-Glutamyl-L-cysteine + proton + hydrogenphosphate in the cytosol. Gamma-Glutamylcysteine Synthetase (EC 6.3.2.2), encoded by F915_RS06435.
- ATP + gamma-L-Glutamyl-L-cysteine + Glycine → ADP + Reduced glutathione + proton + hydrogenphosphate in the cytosol. Glutathione Synthetase (EC 6.3.2.3), encoded by F915_RS06580.
- 2 Reduced glutathione + Hydrogen peroxide → Oxidized glutathione + 2 Water in the cytosol. Glutathione Peroxidase (EC 1.11.1.9), encoded by F915_RS22245 or F915_RS15995.
- L-cysteinylglycine + L-glutamate → Reduced glutathione + Water in the cytosol. Gamma-glutamyltransferase (EC 2.3.2.2), encoded by F915_RS19035.